A KEGG organism pathway
Organism: Escherichia sp. F1 (Prokaryotes > Bacteria > Enterobacteria > Escherichia)
Projected from a reference pathway through KEGG orthologs, so not all of it need apply to this organism.
Only part of this genome's gene assignments is listed here.

[Reactions]
* 5-Carboxy-2-pentenoyl-CoA => (3S)-3-Hydroxyadipyl-CoA. 5-Carboxy-2-pentenoyl-CoA + H2O <=> (3S)-3-Hydroxyadipyl-CoA (R06942, EC 4.2.1.17). Catalysed by 3-hydroxyacyl-CoA dehydrogenase / enoyl-CoA hydratase / 3-hydroxybutyryl-CoA epimerase: fadJ (ACK8NJ_07065); 3-hydroxyacyl-CoA dehydrogenase / enoyl-CoA hydratase / 3-hydroxybutyryl-CoA epimerase / enoyl-CoA isomerase: fadB (ACK8NJ_23065).
* (3S)-3-Hydroxyadipyl-CoA => 3-Oxoadipyl-CoA. (3S)-3-Hydroxyadipyl-CoA + NAD+ <=> 3-Oxoadipyl-CoA + NADH + H+ (R06941, EC 1.1.1.35). Catalysed by 3-hydroxyacyl-CoA dehydrogenase / enoyl-CoA hydratase / 3-hydroxybutyryl-CoA epimerase: fadJ; 3-hydroxyacyl-CoA dehydrogenase / enoyl-CoA hydratase / 3-hydroxybutyryl-CoA epimerase / enoyl-CoA isomerase: fadB.

This pathway is Caprolactam degradation - Escherichia sp. F1.
KEGG pathway esf00930
Class: Metabolism > Xenobiotics biodegradation and metabolism
